One subsystem of Serinicoccus-marinus (paromita98/RECONSTRUCTION-OF-GENOME-SCALE-METABOLIC-MODEL), a genome-scale metabolic model of Serinicoccus marinus: 21 reactions and 6 genes.

- 2 Acetyl-CoA ⇌ CoA + Acetoacetyl-CoA in the cytosol. Acetyl-CoA:acetyl-CoA C-acetyltransferase (EC 2.3.1.9), encoded by NZ_CP043808_1_1685026_1683836 or NZ_CP043808_1_2551709_2550525 or NZ_CP043808_1_568861_567644.
- NAD + (S)-3-Hydroxybutyryl-CoA ⇌ H+ + NADH + Acetoacetyl-CoA in the cytosol. (S)-3-Hydroxybutanoyl-CoA:NAD+ oxidoreductase (EC 1.1.1.35), encoded by NZ_CP043808_1_235633_234791 or NZ_CP043808_1_659720_661366.
- Acetyl-CoA + Butyryl-CoA ⇌ CoA + 3-Oxohexanoyl-CoA in the cytosol. butanoyl-CoA:acetyl-CoA C-butanoyltransferase (EC 2.3.1.9, 2.3.1.16), encoded by NZ_CP043808_1_2551709_2550459 or NZ_CP043808_1_568861_567644.
- NAD + (S)-Hydroxyhexanoyl-CoA ⇌ H+ + NADH + 3-Oxohexanoyl-CoA in the cytosol. (S)-Hydroxyhexanoyl-CoA:NAD+ oxidoreductase (EC 1.1.1.211), encoded by NZ_CP043808_1_235633_234791 or NZ_CP043808_1_659720_661366.
- NAD + (S)-3-Hydroxyhexadecanoyl-CoA ⇌ H+ + NADH + 3-Oxopalmitoyl-CoA in the cytosol. (S)-3-Hydroxyhexadecanoyl-CoA:NAD+ oxidoreductase (EC 1.1.1.211), encoded by NZ_CP043808_1_235633_234791 or NZ_CP043808_1_659720_661366.
- NAD + (S)-3-Hydroxydodecanoyl-CoA ⇌ H+ + NADH + 3-Oxododecanoyl-CoA in the cytosol. (S)-3-Hydroxydodecanoyl-CoA:NAD+ oxidoreductase (EC 1.1.1.211), encoded by NZ_CP043808_1_235633_234791 or NZ_CP043808_1_659720_661366.
- NAD + (S)-Hydroxydecanoyl-CoA ⇌ H+ + NADH + 3-Oxodecanoyl-CoA in the cytosol. (S)-Hydroxydecanoyl-CoA:NAD+ oxidoreductase (EC 1.1.1.211), encoded by NZ_CP043808_1_235633_234791 or NZ_CP043808_1_659720_661366.
- NAD + (S)-Hydroxyoctanoyl-CoA ⇌ H+ + NADH + 3-Oxooctanoyl-CoA in the cytosol. (S)-Hydroxyoctanoyl-CoA:NAD+ oxidoreductase (EC 1.1.1.211), encoded by NZ_CP043808_1_235633_234791 or NZ_CP043808_1_659720_661366.
- NAD + 3alpha,7alpha,24-Trihydroxy-5beta-cholestanoyl-CoA ⇌ H+ + NADH + 3alpha,7alpha-Dihydroxy-5beta-24-oxocholestanoyl-CoA in the cytosol. 3alpha,7alpha,24-trihydroxy-5beta-cholestanoyl-CoA:NAD+ oxidoreductase (EC 1.1.1.35), encoded by NZ_CP043808_1_235633_234791 or NZ_CP043808_1_659720_661366.
- NAD + 3alpha,7alpha,12alpha,24-Tetrahydroxy-5beta-cholestanoyl-CoA ⇌ H+ + NADH + 3alpha,7alpha,12alpha-Trihydroxy-5beta-24-oxocholestanoyl-CoA in the cytosol. 3alpha,7alpha,12alpha,24-tetrahydroxy-5beta-cholestanoyl-CoA:NAD+ oxidoreductase (EC 1.1.1.35), encoded by NZ_CP043808_1_235633_234791 or NZ_CP043808_1_659720_661366.
- NAD + (24R,25R)-3alpha,7alpha,12alpha,24-Tetrahydroxy-5beta-cholestan-26- oyl-CoA ⇌ H+ + NADH + 3alpha,7alpha,12alpha-Trihydroxy-5beta-24-oxocholestanoyl-CoA in the cytosol. 3alpha,7alpha,12alpha,24-tetrahydroxy-5beta-cholestanoyl-CoA:NAD+ oxidoreductase (EC 1.1.1.35), encoded by NZ_CP043808_1_235633_234791 or NZ_CP043808_1_659720_661366.
- NAD + (Hydroxymethylphenyl)succinyl-CoA ⇌ H+ + NADH + Benzoylsuccinyl-CoA in the cytosol. (3S)-3-Hydroxyacyl-CoA:NAD+ oxidoreductase (EC 1.1.1.35), encoded by NZ_CP043808_1_235633_234791 or NZ_CP043808_1_659720_661366.
- H+ + NADH + 3-Oxoadipyl-CoA → NAD + (3S)-3-Hydroxyadipyl-CoA in the cytosol. (S)-3-hydroxyacyl-CoA:NAD+ oxidoreductase (EC 1.1.1.35), encoded by NZ_CP043808_1_235633_234791 or NZ_CP043808_1_659720_661366.
- NAD + (S)-3-Hydroxyacyl-CoA ⇌ H+ + NADH + 3-Oxoacyl-CoA in the cytosol. (3S)-3-Hydroxyacyl-CoA:NAD+ oxidoreductase (EC 1.1.1.211), encoded by NZ_CP043808_1_235633_234791 or NZ_CP043808_1_659720_661366.
- H+ + NADH + 3-Oxotetradecanoyl-CoA → NAD + (S)-3-Hydroxytetradecanoyl-CoA in the cytosol. (S)-3-Hydroxytetradecanoyl-CoA:NAD+ oxidoreductase (EC 1.1.1.211), encoded by NZ_CP043808_1_235633_234791 or NZ_CP043808_1_659720_661366.
- NAD + 3-Hydroxy-OPC8-CoA ⇌ H+ + NADH + 3-Oxo-OPC8-CoA in the cytosol. rxn07680 (EC 1.1.1.211), encoded by NZ_CP043808_1_235633_234791 or NZ_CP043808_1_659720_661366.
- NAD + 3-Hydroxy-OPC6-CoA ⇌ H+ + NADH + 3-Oxo-OPC6-CoA in the cytosol. rxn07684 (EC 1.1.1.211), encoded by NZ_CP043808_1_235633_234791 or NZ_CP043808_1_659720_661366.
- NAD + 3-Hydroxy-OPC4-CoA ⇌ H+ + NADH + 3-Oxo-OPC4-CoA in the cytosol. rxn07688 (EC 1.1.1.211), encoded by NZ_CP043808_1_235633_234791 or NZ_CP043808_1_659720_661366.
- NAD + 3-Hydroxy-5-methylhex-4-enoyl-CoA ⇌ H+ + NADH + 5-Methyl-3-oxo-4-hexenoyl-CoA in the cytosol. 3-hydroxy-5-methylhex-4-enoyl-CoA:NAD+ oxidoreductase (EC 1.1.1.35), encoded by NZ_CP043808_1_235633_234791 or NZ_CP043808_1_659720_661366.
- NAD + (S)-3-Hydroxyoctadecanoyl-CoA → H+ + NADH + 3-Oxostearoyl-CoA in the cytosol. 3-hydroxyacyl-CoA dehydrogenase (3-oxooctadecanoyl-CoA) (EC 1.1.1.35), encoded by NZ_CP043808_1_235633_234791 or NZ_CP043808_1_659720_661366.
- NAD + (2R)-3-hydroxy-2-methylpropanoate ⇌ H+ + NADH + (2S)-2-methyl-3-oxopropanoate in the cytosol. 3-Hydroxy-2-methylpropanoate:NAD+ oxidoreductase (EC 1.1.1.35), encoded by NZ_CP043808_1_235633_234791 or NZ_CP043808_1_659720_661366.

Genes: NZ_CP043808_1_1685026_1683836, NZ_CP043808_1_2551709_2550525, NZ_CP043808_1_568861_567644, NZ_CP043808_1_2551709_2550459, NZ_CP043808_1_235633_234791, NZ_CP043808_1_659720_661366

Subsystem: methyl tert-butyl ether degradation